# Other glycan degradation - Cellulophaga lytica DSM 7489
KEGG pathway cly00511
Organism: Cellulophaga lytica DSM 7489 (Prokaryotes > Bacteria > Bacteroidota > Cellulophaga)
Derived from the reference map by orthology, which does not show that the pathway is active here.
Class: Metabolism > Glycan biosynthesis and metabolism

Genes:
  Celly_0405: Beta-galactosidase [K01190; EC 3.2.1.23]
  Celly_0424: Beta-galactosidase [K01190; EC 3.2.1.23]
  Celly_0427: Beta-galactosidase [K01190; EC 3.2.1.23]
  Celly_1802: glycoside hydrolase family 2 TIM barrel [K01190; EC 3.2.1.23]
  Celly_0065: Beta-N-acetylhexosaminidase [K12373; EC 3.2.1.52]
  Celly_2337: Beta-N-acetylhexosaminidase [K12373; EC 3.2.1.52]
  Celly_0440: Alpha-L-fucosidase [K01206; EC 3.2.1.51]
  Celly_0442: Alpha-L-fucosidase [K01206; EC 3.2.1.51]
  Celly_0449: Alpha-L-fucosidase [K01206; EC 3.2.1.51]
  Celly_1845: N(4)-(beta-N-acetylglucosaminyl)-L-asparaginase [K01444; EC 3.5.1.26]
